Tyrosine Biosynthesis (PW327539)

Organism: Methyloversatilis universalis FAM5
Category: Metabolic
Propagated by homology from PW000806

Description:
Tyrosine is one of the amino acid used in protein synthesis. The tyrosine biosynthesis pathways is connected with the chorismate biosynthesis pathway. Chorismate biosynthesis produce the chorismate, which can further be converted to prephenate by T-protein. Combined with cofactor, NAD, prephenate has been further converted to 4-Hydroxyphenylpyruvic acid by T-protein with generated NADH and carbon dioxide. Tyrosine aminotransferase catalyzes 4-Hydroxyphenylpyruvic acid to tyrosine, and also converts glutamic acid to oxoglutaric acid. Tyrosine will be further catalyzed into various molecules such as 2-iminoacetate, p-Cresol, 5'Deoxyadenosine and L-Methionine; or it will be exported from cell via the lysine exporter.